Pathway: Valine, leucine and isoleucine biosynthesis - Bacillus anthracis Ames
KEGG pathway ban00290
Organism: Bacillus anthracis Ames (Prokaryotes > Bacteria > Bacilli > Bacillus)
Projected from a reference pathway through KEGG orthologs, so not all of it need apply to this organism.
Class: Metabolism > Amino acid metabolism

[Valine/isoleucine biosynthesis, pyruvate => valine / 2-oxobutanoate => isoleucine (module M00019, complete in this genome)]
1. Pyruvate => (S)-2-Acetolactate. (S)-2-Acetolactate + CO2 <=> 2 Pyruvate (R00226, EC 2.2.1.6). Catalysed by acetolactate synthase I/II/III large subunit: alsS (BA_0866), ilvB (BA_1417), ilvB2 (BA_1850); acetolactate synthase I/III small subunit: ilvN (BA_1418).
2. (S)-2-Acetolactate <=> 3-Hydroxy-3-methyl-2-oxobutanoic acid (R05071, EC 1.1.1.86). Catalysed by ketol-acid reductoisomerase: ilvC1 (BA_1419), ilvC2 (BA_1852).
3. 3-Hydroxy-3-methyl-2-oxobutanoic acid <=> (R)-2,3-Dihydroxy-3-methylbutanoate. (R)-2,3-Dihydroxy-3-methylbutanoate + NADP+ <=> 3-Hydroxy-3-methyl-2-oxobutanoic acid + NADPH + H+ (R04440, EC 1.1.1.86). Catalysed by ketol-acid reductoisomerase: ilvC1, ilvC2.
- Alternative to steps 2-3: (S)-2-Acetolactate => (R)-2,3-Dihydroxy-3-methylbutanoate. (R)-2,3-Dihydroxy-3-methylbutanoate + NADP+ <=> (S)-2-Acetolactate + NADPH + H+ (R04439, EC 1.1.1.86). Catalysed by ketol-acid reductoisomerase: ilvC1, ilvC2.
4. (R)-2,3-Dihydroxy-3-methylbutanoate => 3-Methyl-2-oxobutanoic acid. (R)-2,3-Dihydroxy-3-methylbutanoate <=> 3-Methyl-2-oxobutanoic acid + H2O (R04441, EC 4.2.1.9). Catalysed by dihydroxy-acid dehydratase: ilvD (BA_1853).
5. 3-Methyl-2-oxobutanoic acid => L-Valine. L-Valine + 2-Oxoglutarate <=> 3-Methyl-2-oxobutanoic acid + L-Glutamate (R01214, EC 2.6.1.42). Catalysed by branched-chain amino acid aminotransferase: ilvE1 (BA_1416), ilvE2 (BA_1849).
6. New starting compound: 2-Oxobutanoate => (S)-2-Aceto-2-hydroxybutanoate. Pyruvate + 2-Oxobutanoate <=> (S)-2-Aceto-2-hydroxybutanoate + CO2 (R08648, EC 2.2.1.6). Catalysed by acetolactate synthase I/II/III large subunit: alsS, ilvB, ilvB2; acetolactate synthase I/III small subunit: ilvN.
7. (S)-2-Aceto-2-hydroxybutanoate <=> (R)-3-Hydroxy-3-methyl-2-oxopentanoate (R05069, EC 1.1.1.86). Catalysed by ketol-acid reductoisomerase: ilvC1, ilvC2.
8. (R)-3-Hydroxy-3-methyl-2-oxopentanoate <=> (R)-2,3-Dihydroxy-3-methylpentanoate. (R)-2,3-Dihydroxy-3-methylpentanoate + NADP+ <=> (R)-3-Hydroxy-3-methyl-2-oxopentanoate + NADPH + H+ (R05068, EC 1.1.1.86). Catalysed by ketol-acid reductoisomerase: ilvC1, ilvC2.
9. (R)-2,3-Dihydroxy-3-methylpentanoate => (S)-3-Methyl-2-oxopentanoic acid. (R)-2,3-Dihydroxy-3-methylpentanoate <=> (S)-3-Methyl-2-oxopentanoic acid + H2O (R05070, EC 4.2.1.9). Catalysed by dihydroxy-acid dehydratase: ilvD.
10. (S)-3-Methyl-2-oxopentanoic acid => L-Isoleucine. L-Isoleucine + 2-Oxoglutarate <=> (S)-3-Methyl-2-oxopentanoic acid + L-Glutamate (R02199, EC 2.6.1.42). Catalysed by branched-chain amino acid aminotransferase: ilvE1, ilvE2.

[Leucine biosynthesis, 2-oxoisovalerate => 2-oxoisocaproate (module M00432, complete in this genome)]
1. 3-Methyl-2-oxobutanoic acid + Acetyl-CoA => alpha-Isopropylmalate. alpha-Isopropylmalate + CoA <=> Acetyl-CoA + 3-Methyl-2-oxobutanoic acid + H2O (R01213, EC 2.3.3.13). Catalysed by 2-isopropylmalate synthase: leuA (BA_1420).
2. alpha-Isopropylmalate <=> (2R,3S)-3-Isopropylmalate. alpha-Isopropylmalate <=> 2-Isopropylmaleate + H2O (R03968, EC 4.2.1.33). Catalysed by 3-isopropylmalate/(R)-2-methylmalate dehydratase large subunit: leuC (BA_1422); 3-isopropylmalate/(R)-2-methylmalate dehydratase small subunit: leuD (BA_1423). Then: (2R,3S)-3-Isopropylmalate <=> 2-Isopropylmaleate + H2O (R04001, EC 4.2.1.33). Catalysed by 3-isopropylmalate/(R)-2-methylmalate dehydratase large subunit: leuC; 3-isopropylmalate/(R)-2-methylmalate dehydratase small subunit: leuD.
3. (2R,3S)-3-Isopropylmalate => 4-Methyl-2-oxopentanoate. (2R,3S)-3-Isopropylmalate + NAD+ <=> (2S)-2-Isopropyl-3-oxosuccinate + NADH + H+ (R04426, EC 1.1.1.85). Catalysed by 3-isopropylmalate dehydrogenase: leuB (BA_1421). Then: 4-Methyl-2-oxopentanoate + CO2 <=> (2S)-2-Isopropyl-3-oxosuccinate (R01652). Non-enzymatic.

[Isoleucine biosynthesis, pyruvate => 2-oxobutanoate (module M00535, partly present)]
1. Pyruvate => (R)-2-Methylmalate. Reaction R07399. No gene is listed for this step.
2. (R)-2-Methylmalate => 2-Methylmaleate. (R)-2-Methylmalate <=> 2-Methylmaleate + H2O (R03896, EC 4.2.1.35). Catalysed by 3-isopropylmalate/(R)-2-methylmalate dehydratase large subunit: leuC; 3-isopropylmalate/(R)-2-methylmalate dehydratase small subunit: leuD.
3. 2-Methylmaleate => D-erythro-3-Methylmalate. 2-Methylmaleate + H2O <=> D-erythro-3-Methylmalate (R03898, EC 4.2.1.35). Catalysed by 3-isopropylmalate/(R)-2-methylmalate dehydratase large subunit: leuC; 3-isopropylmalate/(R)-2-methylmalate dehydratase small subunit: leuD.
4. D-erythro-3-Methylmalate => 2-Oxobutanoate. 2-Oxobutanoate + CO2 + NADH + H+ <=> D-erythro-3-Methylmalate + NAD+ (R00994, EC 1.1.1.85). Catalysed by 3-isopropylmalate dehydrogenase: leuB.

[Further reactions]
- L-Threonine => 2-Oxobutanoate. L-Threonine <=> 2-Oxobutanoate + Ammonia (R00996, EC 4.3.1.19). Catalysed by threonine dehydratase: ilvA (BA_1854), tdcB (BA_2469).
- 3-Methyl-2-oxobutanoic acid => L-Valine. L-Valine + H2O + NAD+ <=> 3-Methyl-2-oxobutanoic acid + Ammonia + NADH + H+ (R01434, EC 1.4.1.9). Catalysed by leucine dehydrogenase: BA_4387.
- (S)-3-Methyl-2-oxopentanoic acid => L-Isoleucine. L-Isoleucine + NAD+ + H2O <=> (S)-3-Methyl-2-oxopentanoic acid + Ammonia + NADH + H+ (R02196, EC 1.4.1.9). Catalysed by leucine dehydrogenase: BA_4387.
- L-Leucine <=> 4-Methyl-2-oxopentanoate. L-Leucine + H2O + NAD+ <=> 4-Methyl-2-oxopentanoate + Ammonia + NADH + H+ (R01088, EC 1.4.1.9). Catalysed by leucine dehydrogenase: BA_4387.
- L-Leucine <=> 4-Methyl-2-oxopentanoate. L-Leucine + 2-Oxoglutarate <=> 4-Methyl-2-oxopentanoate + L-Glutamate (R01090, EC 2.6.1.42). Catalysed by branched-chain amino acid aminotransferase: ilvE1, ilvE2.

[Modules complete in this genome]
- Valine/isoleucine biosynthesis, pyruvate => valine / 2-oxobutanoate => isoleucine (M00019)
- Isoleucine biosynthesis, threonine => 2-oxobutanoate => isoleucine (M00570)
- Leucine biosynthesis, 2-oxoisovalerate => 2-oxoisocaproate (M00432)
